One subsystem of AGORA 1.03 Anaerofustis stercorihominis DSM 17244, a genome-scale metabolic model of Anaerofustis stercorihominis DSM 17244: 7 reactions and 14 genes.

reaction | equation | compartment | EC | gene rule | PMID
Alanine Racemase | L-alanine <-> D-alanine | cytosol | 5.1.1.1 | 6666666.58838.peg.1186 or 6666666.58838.peg.1234 | -
D-alanine--D-alanine ligase (EC 6.3.2.4) | 2 D-alanine + ATP -> ADP + D-Alanyl-D-alanine + H+ + phosphate | cytosol | - | 6666666.58838.peg.1189 or 6666666.58838.peg.1009 | -
L-Asparagine Amidohydrolase / Cyanoamino Acid Metabolism / Nitrogen Metabolism Ec:3.5.1.1 Ec:3.5.1.38 | L-asparagine + H2O -> L-aspartate(1-) + Ammonium | cytosol | - | 6666666.58838.peg.473 | -
argininosuccinate synthase, reversible | L-aspartate(1-) + ATP + L-citrulline <-> AMP + N(omega)-(L-Arginino)succinate + H+ + Diphosphate | cytosol | - | 6666666.58838.peg.1029 | -
Argininosuccinate Lyase | N(omega)-(L-Arginino)succinate <-> L-argininium(1+) + Fumarate | cytosol | 4.3.2.1 | 6666666.58838.peg.1026 or 6666666.58838.peg.355 | -
L-aspartase | L-aspartate(1-) -> Fumarate + Ammonium | cytosol | 4.3.1.1 | 6666666.58838.peg.1118 or 6666666.58838.peg.1529 | -
Aspartate Transaminase | 2-Oxoglutarate + L-aspartate(1-) <-> L-glutamate(1-) + Oxaloacetate | cytosol | 2.6.1.1 | 6666666.58838.peg.1099 or 6666666.58838.peg.1191 or 6666666.58838.peg.1435 or 6666666.58838.peg.354 | -

Subsystem: Alanine and aspartate metabolism